One subsystem of SRR9206395.asm1 (Gibbons-Lab/2021_microbiome_course_data), a genome-scale metabolic model of an organism or community that the file does not name: 6 reactions and 5 genes.
The model file names no subsystems; reactions are grouped by the subsystem or pathway that their identifiers have in BiGG, VMH, KEGG or MetaCyc, so a group may be only a fragment of its pathway.

- 2,3-Dihydrodipicolinate + H+ + NADH -> NAD+ + 2,3,4,5-Tetrahydrodipicolinate in the cytosol. Dihydrodipicolinate reductase (NADH) reversible (EC 1.3.1.26), encoded by k141_17_157. MetaNetX MNXR134417.
- Acetyl-CoA + H2O + 2,3,4,5-Tetrahydrodipicolinate <-> CoA + N-Acetyl-L-2-amino-6-oxopimelate in the cytosol. L-2,3,4,5-tetrahydrodipicolinate N2-acetyltransferase (EC 2.3.1.-, 2.3.1.89), encoded by k141_24_96 or k141_28_84. Rhea 13085, 13086; KEGG R04364; MetaNetX MNXR95864.
- L-Glutamate + N-Acetyl-L-2-amino-6-oxopimelate <-> 2-Oxoglutarate + N6-Acetyl-LL-2,6-diaminoheptanedioate in the cytosol. E N-acetyl-L,L-diaminopimelate aminotransferase (EC 2.6.1.-), encoded by k141_25_278. Rhea 25315, 25316; KEGG R04467; MetaNetX MNXR95434.
- Acetyl-CoA + 2-Oxoglutarate + H2O + 2 H+ <-> CoA + 2 Hydroxybutane 1 2 4 tricarboxylate C7H7O7 in the cytosol. AACT, encoded by k141_29_37.
- 2 Hydroxybutane 1 2 4 tricarboxylate C7H7O7 <-> Homoisocitrate C7H7O7 in the cytosol. HCITI, no gene assigned.
- Homoisocitrate C7H7O7 + NAD+ <-> 2 Oxoadipate + CO2 + 3 H+ + NADH in the cytosol. HICITD, encoded by k141_29_37.

Subsystem: Lysine biosynthesis